One subsystem of KBase model GCF_000500935.1, a genome-scale metabolic model of Spiroplasma apis B31: 35 reactions and 10 genes.
The model file names no subsystems; reactions are grouped by the subsystem or pathway that their identifiers have in BiGG, VMH, KEGG or MetaCyc, so a group may be only a fragment of its pathway.

reaction | equation | compartment | EC | gene rule | PMID
Lead (Pb+2) ABC transporter | H2O [cytosol] + ATP [cytosol] + Pb [cytosol] → ADP [cytosol] + Phosphate [cytosol] + H+ [cytosol] + Pb [extracellular space] | several | - | SAPIS_RS03320 and SAPIS_RS01330 and SAPIS_RS01405 | -
oligopeptide-transporting ATPase | H2O [cytosol] + ATP [cytosol] + L-alanylglycine [extracellular space] → ADP [cytosol] + Phosphate [cytosol] + H+ [cytosol] + L-alanylglycine [cytosol] | several | 3.6.3.23, 3.A.1.5.- | SAPIS_RS03805 or SAPIS_RS03815 or SAPIS_RS03810 | -
Dipeptide transport via ABC system (ala-thr) | H2O [cytosol] + ATP [cytosol] + ala-L-Thr-L [extracellular space] → ADP [cytosol] + Phosphate [cytosol] + H+ [cytosol] + ala-L-Thr-L [cytosol] | several | 3.A.1.5.- | SAPIS_RS03805 or SAPIS_RS03815 or SAPIS_RS03810 | -
Dipeptide transport via ABC system (ala-glu) | H2O [cytosol] + ATP [cytosol] + ala-L-glu-L [extracellular space] → ADP [cytosol] + Phosphate [cytosol] + H+ [cytosol] + ala-L-glu-L [cytosol] | several | 3.A.1.5.- | SAPIS_RS03805 or SAPIS_RS03815 or SAPIS_RS03810 | -
salicin transport via PEP:Pyr PTS | Phosphoenolpyruvate [cytosol] + Salicin [extracellular space] ⇌ Pyruvate [cytosol] + Salicin-6P [cytosol] | several | - | SAPIS_RS00500 | -
oligopeptide-transporting ATPase | H2O [cytosol] + ATP [cytosol] + Cys-Gly [extracellular space] → ADP [cytosol] + Phosphate [cytosol] + H+ [cytosol] + Cys-Gly [cytosol] | several | 3.6.3.23, 3.A.1.5.- | SAPIS_RS03805 or SAPIS_RS03815 or SAPIS_RS03810 | -
oligopeptide-transporting ATPase | H2O [cytosol] + ATP [cytosol] + Gly-Met [extracellular space] → ADP [cytosol] + Phosphate [cytosol] + H+ [cytosol] + Gly-Met [cytosol] | several | 3.6.3.23, 3.A.1.5.- | SAPIS_RS03805 or SAPIS_RS03815 or SAPIS_RS03810 | -
oligopeptide-transporting ATPase | H2O [cytosol] + ATP [cytosol] + ala-L-asp-L [extracellular space] → ADP [cytosol] + Phosphate [cytosol] + H+ [cytosol] + ala-L-asp-L [cytosol] | several | 3.6.3.23, 3.A.1.5.- | SAPIS_RS03805 or SAPIS_RS03815 or SAPIS_RS03810 | -
Gly-Phe ABC transporters | H2O [cytosol] + ATP [cytosol] + Gly-Phe [extracellular space] → ADP [cytosol] + Phosphate [cytosol] + H+ [cytosol] + Gly-Phe [cytosol] | several | 3.A.1.5.- | SAPIS_RS03805 or SAPIS_RS03815 or SAPIS_RS03810 | -
Gly-Cys ABC transporters | H2O [cytosol] + ATP [cytosol] + Gly-Cys [extracellular space] → ADP [cytosol] + Phosphate [cytosol] + H+ [cytosol] + Gly-Cys [cytosol] | several | 3.A.1.5.- | SAPIS_RS03805 or SAPIS_RS03815 or SAPIS_RS03810 | -
oligopeptide-transporting ATPase | H2O [cytosol] + ATP [cytosol] + Gly-Gln [extracellular space] → ADP [cytosol] + Phosphate [cytosol] + H+ [cytosol] + Gly-Gln [cytosol] | several | 3.6.3.23, 3.A.1.5.- | SAPIS_RS03805 or SAPIS_RS03815 or SAPIS_RS03810 | -
Mg2+-importing ATPase | H2O [cytosol] + ATP [cytosol] + Mg [extracellular space] → ADP [cytosol] + Phosphate [cytosol] + H+ [cytosol] + Mg [cytosol] | several | 3.6.3.2, 7.2.2.m | - | -
monosaccharide-transporting ATPase | H2O [cytosol] + ATP [cytosol] + Thyminose [extracellular space] → ADP [cytosol] + Phosphate [cytosol] + H+ [cytosol] + Thyminose [cytosol] | several | 3.6.3.17 | SAPIS_RS00405 | -
Gly-Try ABC transporters | H2O [cytosol] + ATP [cytosol] + Gly-Tyr [extracellular space] → ADP [cytosol] + Phosphate [cytosol] + H+ [cytosol] + Gly-Tyr [cytosol] | several | 3.A.1.5.- | SAPIS_RS03805 or SAPIS_RS03815 or SAPIS_RS03810 | -
oligopeptide-transporting ATPase | H2O [cytosol] + ATP [cytosol] + Ala-Leu [extracellular space] → ADP [cytosol] + Phosphate [cytosol] + H+ [cytosol] + Ala-Leu [cytosol] | several | 3.6.3.23, 3.A.1.5.- | SAPIS_RS03805 or SAPIS_RS03815 or SAPIS_RS03810 | -
oligopeptide-transporting ATPase | H2O [cytosol] + ATP [cytosol] + gly-asp-L [extracellular space] → ADP [cytosol] + Phosphate [cytosol] + H+ [cytosol] + gly-asp-L [cytosol] | several | 3.6.3.23 | SAPIS_RS03805 or SAPIS_RS03815 or SAPIS_RS03810 | -
Hypoxanthine ion-coupled transport | H+ [extracellular space] + HYXN [extracellular space] ⇌ H+ [cytosol] + HYXN [cytosol] | several | - | SAPIS_RS01990 | -
Dipeptide transport via ABC system (gly-pro-L) | H2O [cytosol] + ATP [cytosol] + gly-pro-L [extracellular space] → ADP [cytosol] + Phosphate [cytosol] + H+ [cytosol] + gly-pro-L [cytosol] | several | 3.A.1.5.- | SAPIS_RS03805 or SAPIS_RS03815 or SAPIS_RS03810 | -
D-ribose transport out via ABC system | H2O [cytosol] + ATP [cytosol] + D-Ribose [cytosol] → ADP [cytosol] + Phosphate [cytosol] + H+ [cytosol] + D-Ribose [extracellular space] | several | 3.A.1.2.- | SAPIS_RS00405 | -
Gly-Leu ABC transporters | H2O [cytosol] + ATP [cytosol] + Gly-Leu [extracellular space] → ADP [cytosol] + Phosphate [cytosol] + H+ [cytosol] + Gly-Leu [cytosol] | several | 3.A.1.5.- | SAPIS_RS03805 or SAPIS_RS03815 or SAPIS_RS03810 | -
O2 transport via diffusion | O2 [extracellular space] ⇌ O2 [cytosol] | several | - | - | -
Dipeptide transport via ABC system (gly-glu) | H2O [cytosol] + ATP [cytosol] + gly-glu-L [extracellular space] → ADP [cytosol] + Phosphate [cytosol] + H+ [cytosol] + gly-glu-L [cytosol] | several | - | SAPIS_RS03805 or SAPIS_RS03815 or SAPIS_RS03810 | -
oligopeptide-transporting ATPase | H2O [cytosol] + ATP [cytosol] + Ala-Gln [extracellular space] → ADP [cytosol] + Phosphate [cytosol] + H+ [cytosol] + Ala-Gln [cytosol] | several | 3.6.3.23, 3.A.1.5.- | SAPIS_RS03805 or SAPIS_RS03815 or SAPIS_RS03810 | -
Uracil permease | H+ [extracellular space] + Uracil [extracellular space] ⇌ H+ [cytosol] + Uracil [cytosol] | several | 2.A.40.-.- | SAPIS_RS01365 | -
Dipeptide transport via ABC system (met-ala) | H2O [cytosol] + ATP [cytosol] + met-L-ala-L [extracellular space] → ADP [cytosol] + Phosphate [cytosol] + H+ [cytosol] + met-L-ala-L [cytosol] | several | 3.A.1.5.- | SAPIS_RS03805 or SAPIS_RS03815 or SAPIS_RS03810 | -
Dipeptide transport via ABC system (gly-asn) | H2O [cytosol] + ATP [cytosol] + gly-asn-L [extracellular space] → ADP [cytosol] + Phosphate [cytosol] + H+ [cytosol] + gly-asn-L [cytosol] | several | 3.A.1.5.- | SAPIS_RS03805 or SAPIS_RS03815 or SAPIS_RS03810 | -
oligopeptide-transporting ATPase | H2O [cytosol] + ATP [cytosol] + Ala-His [extracellular space] → ADP [cytosol] + Phosphate [cytosol] + H+ [cytosol] + Ala-His [cytosol] | several | 3.6.3.23, 3.A.1.5.- | SAPIS_RS03805 or SAPIS_RS03815 or SAPIS_RS03810 | -
CO2 transporter via diffusion | CO2 [extracellular space] ⇌ CO2 [cytosol] | several | - | - | -
ZN2t4 | Zn2+ [extracellular space] + H+ [cytosol] + K+ [cytosol] → Zn2+ [cytosol] + H+ [extracellular space] + K+ [extracellular space] | several | - | - | -
cobalt transport in/out via permease (no H+) | Co2+ [extracellular space] → Co2+ [cytosol] | several | - | - | -
sulfate transport in via proton symport | Sulfate [extracellular space] + H+ [extracellular space] → Sulfate [cytosol] + H+ [cytosol] | several | 2.A.53.-.- | - | -
ammonium transport out via K+ antiport | NH3 [extracellular space] + K+ [cytosol] → NH3 [cytosol] + K+ [extracellular space] | several | - | - | -
chlorideion transport out via diffusion | Cl- [extracellular space] → Cl- [cytosol] | several | - | - | -
Copper transport via ABC system | H2O [cytosol] + ATP [cytosol] + Cu2+ [extracellular space] → ADP [cytosol] + Phosphate [cytosol] + Cu2+ [cytosol] + H+ [cytosol] | several | - | SAPIS_RS03320 and SAPIS_RS01330 and SAPIS_RS01405 | -
Copper-transporting ATPase | H2O [cytosol] + ATP [cytosol] + Cu2+ [cytosol] → ADP [cytosol] + Phosphate [cytosol] + Cu2+ [extracellular space] + H+ [cytosol] | several | 3.6.3.-, 3.6.3.4, 3.A.3.-.- | SAPIS_RS03320 and SAPIS_RS01330 and SAPIS_RS01405 | -

Subsystem: Transport